Xylene degradation in Pseudomonas putida (strain W619)
Subsystem of Path2Models BMID000000142034, a genome-scale metabolic model of Pseudomonas putida (strain W619). It holds 16 reactions and 34 genes.
The model assigns no subsystems; reactions are grouped by the KEGG pathway of their KEGG reaction, so a group may be only a fragment of its pathway. Arrows are two-way because the pipeline did not curate directions.

1. R02601 (MNXR3976_i), EC 4.2.1.-, 4.2.1.80
   H2O + 2-Hydroxy-2,4-pentadienoate <=> 4-hydroxy-2-oxopentanoate  (intracellular)
   Genes: PputW619_1982 or PputW619_2011 or MetaCyc_GHHJ_2028_MONOMER
   KEGG R02601

2. 4-hydroxy-2-oxopentanoate pyruvate-lyase (acetaldehyde-forming) (MNXR2997_i), EC 4.1.3.39
   pyruvate + acetaldehyde <=> 4-hydroxy-2-oxopentanoate  (intracellular)
   Genes: PputW619_1984 or PputW619_2007 or MetaCyc_GHHJ_2030_MONOMER or MetaCyc_GHHJ_2053_MONOMER
   KEGG R00750

3. R05291 (MNXR59820_i), EC 1.14.12.-
   H(+) + p-toluate + dioxygen + NADPH <=> cis-1,2-dihydroxy-4-methylcyclohexa-3,5-diene-1-carboxylate + NADP(+)  (intracellular)
   Genes: PputW619_2708 or PputW619_2709 or PputW619_2710
   KEGG R05291

4. R05290 (MNXR55868_i), EC 1.14.12.-, 1.14.12.10
   H(+) + NADH(2-) + p-toluate + dioxygen <=> cis-1,2-dihydroxy-4-methylcyclohexa-3,5-diene-1-carboxylate + NAD(+)  (intracellular)
   Genes: PputW619_2708 or PputW619_2709 or PputW619_2710
   KEGG R05290

5. cis-1,2-Dihydroxy-4-methylcyclohexa-3,5-diene-1-carboxylate:NAD+ oxidoreductase (decarboxylating) (MNXR55217_i), EC 1.3.1.67
   H(+) + NADH(2-) + CO(2) + 4-methylcatechol <=> H(+) + cis-1,2-dihydroxy-4-methylcyclohexa-3,5-diene-1-carboxylate + NAD(+)  (intracellular)
   Genes: PputW619_2707
   KEGG R05292

6. cis-1,2-Dihydroxy-4-methylcyclohexa-3,5-diene-1-carboxylate:NADP+ oxidoreductase (decarboxylating) (MNXR56608_i), EC 1.3.1.67
   CO(2) + NADPH + 4-methylcatechol <=> cis-1,2-dihydroxy-4-methylcyclohexa-3,5-diene-1-carboxylate + NADP(+)  (intracellular)
   Genes: PputW619_2707
   KEGG R05293

7. acetaldehyde:NAD+ oxidoreductase (CoA-acetylating) (MNXR353_i), EC 1.2.1.10
   H(+) + NADH(2-) + acetyl-CoA(4-) <=> CoA + acetaldehyde + NAD(+)  (intracellular)
   Genes: PputW619_1983 or PputW619_2008 or MetaCyc_GHHJ_192_MONOMER or MetaCyc_GHHJ_213_MONOMER or MetaCyc_GHHJ_346_MONOMER or MetaCyc_GHHJ_599_MONOMER or MetaCyc_GHHJ_2029_MONOMER or MetaCyc_GHHJ_2044_MONOMER or MetaCyc_GHHJ_2054_MONOMER or MetaCyc_GHHJ_2094_MONOMER or MetaCyc_GHHJ_2303_MONOMER or MetaCyc_GHHJ_2332_MONOMER or MetaCyc_GHHJ_2683_MONOMER or MetaCyc_GHHJ_2739_MONOMER or MetaCyc_GHHJ_2861_MONOMER or MetaCyc_GHHJ_2916_MONOMER or MetaCyc_GHHJ_2938_MONOMER or MetaCyc_GHHJ_2970_MONOMER or MetaCyc_GHHJ_3155_MONOMER or MetaCyc_GHHJ_4539_MONOMER
   KEGG R00228

8. R05428 (MNXR16097_i), EC 1.14.12.-
   H(+) + NADH(2-) + dioxygen + o-toluate <=> 1,6-dihydroxy-2-methylcyclohexa-2,4-diene-1-carboxylate + NAD(+)  (intracellular)
   Genes: PputW619_2708 or PputW619_2709 or PputW619_2710
   KEGG R05428

9. 1,2-Dihydroxy-6-methylcyclohexa-3,5-dienecarboxylate:NAD+ oxidoreductase (decarboxylating) (MNXR1532_i), EC 1.3.1.68
   1,6-dihydroxy-2-methylcyclohexa-2,4-diene-1-carboxylate + NAD(+) <=> NADH(2-) + 3-methylcatechol + CO(2)  (intracellular)
   Genes: PputW619_2707
   KEGG R05314

10. 1,6-dihydroxy-5-methylcyclohexa-2,4-dienecarboxylate:NAD+ oxidoreductase (decarboxylating) (MNXR55216_i), EC 1.3.1.-
   H(+) + NAD(+) + 1,2-Dihydroxy-3-methylcyclohexa-3,5-dienecarboxylate <=> H(+) + NADH(2-) + 3-methylcatechol + CO(2)  (intracellular)
   Genes: PputW619_2707
   KEGG R05309

11. 2-Oxo-5-methyl-cis-muconate carboxy-lyase (MNXR54922_i), EC 4.1.1.77
   H(+) + 5-methyl-2-oxo-3-hexene-1,6-dioate <=> CO(2) + 2-Hydroxy-cis-hex-2,4-dienoate  (intracellular)
   Genes: PputW619_2010
   KEGG R05374

12. R05297 (MNXR55808_i), EC 4.2.1.132, 4.2.1.80
   2-Hydroxy-cis-hex-2,4-dienoate + H2O <=> 4-hydroxy-2-oxohexanoate  (intracellular)
   Genes: PputW619_1982 or PputW619_2011
   KEGG R05297, R05864

13. R05298 (MNXR2998_i), EC 4.1.3.-, 4.1.3.39
   pyruvate + propanal <=> 4-hydroxy-2-oxohexanoate  (intracellular)
   Genes: PputW619_1984 or PputW619_2007 or MetaCyc_GHHJ_2053_MONOMER
   KEGG R05298

14. R05665 (MNXR31928_i), EC 1.14.12.-, 1.14.12.10
   H(+) + NADH(2-) + dioxygen + m-toluate <=> NAD(+) + 1,2-Dihydroxy-3-methylcyclohexa-3,5-dienecarboxylate  (intracellular)
   Genes: PputW619_2708 or PputW619_2709 or PputW619_2710
   KEGG R05665

15. 2-hydroxy-5-methyl-cis,cis-muconic semialdehyde:NAD+ 6-oxidoreductase (MNXR55633_i), EC 1.2.1.32
   H2O + 2-Hydroxy-5-methyl-cis,cis-muconic semialdehyde + NAD(+) <=> H(+) + H(+) + NADH(2-) + 2-Hydroxy-5-methyl-cis,cis-muconate  (intracellular)
   Genes: PputW619_2012
   KEGG R05353

16. 2-Hydroxy-5-methyl-cis,cis-muconate 2-Oxo-5-methyl-cis-muconate isomerase (MNXR30526_i), EC 5.3.2.-
   2-Hydroxy-5-methyl-cis,cis-muconate <=> 5-methyl-2-oxo-3-hexene-1,6-dioate  (intracellular)
   Genes: PputW619_2365
   KEGG R05389

Genes: PputW619_1984, PputW619_2007, MetaCyc_GHHJ_2030_MONOMER, MetaCyc_GHHJ_2053_MONOMER, PputW619_1982, PputW619_2011, MetaCyc_GHHJ_2028_MONOMER, PputW619_1983, PputW619_2008, MetaCyc_GHHJ_192_MONOMER, MetaCyc_GHHJ_213_MONOMER, MetaCyc_GHHJ_346_MONOMER, MetaCyc_GHHJ_599_MONOMER, MetaCyc_GHHJ_2029_MONOMER, MetaCyc_GHHJ_2044_MONOMER, MetaCyc_GHHJ_2054_MONOMER, MetaCyc_GHHJ_2094_MONOMER, MetaCyc_GHHJ_2303_MONOMER, MetaCyc_GHHJ_2332_MONOMER, MetaCyc_GHHJ_2683_MONOMER, MetaCyc_GHHJ_2739_MONOMER, MetaCyc_GHHJ_2861_MONOMER, MetaCyc_GHHJ_2916_MONOMER, MetaCyc_GHHJ_2938_MONOMER, MetaCyc_GHHJ_2970_MONOMER, MetaCyc_GHHJ_3155_MONOMER, MetaCyc_GHHJ_4539_MONOMER, PputW619_2708, PputW619_2709, PputW619_2710, PputW619_2707, PputW619_2012, PputW619_2365, PputW619_2010